Butanoate metabolism in Escherichia coli E24377A
Subsystem of AGORA2 Escherichia coli E24377A, a genome-scale metabolic model of Escherichia coli E24377A, version 2.01. It holds 10 reactions and 12 genes.

1. Acetyl-CoA:acetoacetyl-CoA transferase, reversible, EC 2.8.3.8
   Acetoacetyl-CoA + Acetate <=> Acetoacetate + Acetyl-CoA  (cytosol)
   Genes: ECE24377A_RS11095 and ECE24377A_RS11095
   MetaNetX MNXR340

2. (R)-3-Hydroxybutanoate:NAD+ oxidoreductase, EC 1.1.1.30
   (R)-3-hydroxybutyrate + NAD+ <=> Acetoacetate + H+ + NADH  (cytosol)
   Genes: (ECE24377A_RS09900 or ECE24377A_RS16815) or WP_001053159.1
   MetaNetX MNXR943

3. Acetyl-CoA:butyrate-CoA transferase, reversible, EC 2.8.3.8
   Acetate + Butanoyl-CoA <=> Acetyl-CoA + Butyrate  (cytosol)
   Genes: ECE24377A_RS11095 and ECE24377A_RS11095
   MetaNetX MNXR980

4. glutaryl-CoA dehydrogenase, EC 1.3.8.6
   FAD + glutaryl-CoA(5-) + H+ => crotonoyl-CoA(4-) + CO2 + FADH2  (cytosol)
   MetaNetX MNXR83034

5. acyl-CoA dehydrogenase (butanoyl-CoA), EC 1.3.8.1
   crotonoyl-CoA(4-) + H+ + NADH <=> Butanoyl-CoA + NAD+  (cytosol)
   Genes: ECE24377A_RS02885
   MetaNetX MNXR410

6. malate decarboxylating oxidoreductase (decarboxylating), EC 1.1.1.83
   D-Malate + NAD+ => CO2 + NADH + Pyruvate  (cytosol)
   Genes: ECE24377A_RS11675 and ECE24377A_RS11675
   MetaNetX MNXR3382

7. acetoacetyl-CoA reductase reversible
   Acetoacetyl-CoA + H+ + NADPH => (S)-3-hydroxybutanoyl-CoA(4-) + NADP+  (cytosol)
   Genes: (ECE24377A_RS09910 or WP_001192841.1) or (WP_001192841.1 or ECE24377A_RS09910)

8. (S)-3-Hydroxybutanoyl-coa[c] 3-epimerase, EC 5.1.2.3
   (S)-3-hydroxybutanoyl-CoA(4-) <=> (R)-3-hydroxybutanoyl-CoA(4-)  (cytosol)
   Genes: (ECE24377A_RS23310 or ECE24377A_RS14790) or (ECE24377A_RS23310 or ECE24377A_RS14790)
   MetaNetX MNXR6494

9. succinate-semialdehyde dehydrogenase (NAD), reversible, EC 1.2.1.16, 1.2.1.24
   H2O + NAD+ + Succinic semialdehyde <=> 2 H+ + NADH + Succinate  (cytosol)
   Genes: ECE24377A_RS10190
   MetaNetX MNXR4909

10. succinate-semialdehyde dehydrogenase (NADP), reversible, EC 1.2.1.16
   H2O + NADP+ + Succinic semialdehyde <=> 2 H+ + NADPH + Succinate  (cytosol)
   Genes: ECE24377A_RS16365
   MetaNetX MNXR4910

Genes: ECE24377A_RS23310, ECE24377A_RS14790, ECE24377A_RS11095, ECE24377A_RS02885, ECE24377A_RS09900, ECE24377A_RS16815, WP_001053159.1, ECE24377A_RS11675, ECE24377A_RS09910, WP_001192841.1, ECE24377A_RS10190, ECE24377A_RS16365